One subsystem of Path2Models BMID000000140279, a genome-scale metabolic model of Mycobacterium bovis BCG str. Mexico: 9 reactions and 10 genes.
The model assigns no subsystems; reactions are grouped by the KEGG pathway of their KEGG reaction, so a group may be only a fragment of its pathway. Arrows are two-way because the pipeline did not curate directions.

1. Hydrogen selenide:NADP+ oxidoreductase, EC 1.8.1.2, 1.8.1.9
   2 H(+) + 3 H2O + 3 NADP(+) + hydrogen selenide <=> 5 H(+) + selenous acid + 3 NADPH  (intracellular)
   Genes: BCGMEX_3970

2. R09367
   H(+) + selenous acid + 4 glutathione <=> glutathione disulfide(2-) + 3 H2O + selenodiglutathione(2-)  (intracellular)

3. L-selenocysteine selenide-lyase (L-alanine-forming), EC 4.4.1.16
   H(+) + L-alanine zwitterion + an oxidized electron acceptor + hydrogen selenide <=> AH2 + L-selenocysteine zwitterion  (intracellular)
   Genes: BCGMEX_1497

4. ATP:selenate adenylyltransferase, EC 2.7.7.4
   2 H(+) + selenic acid + ATP <=> 2 H(+) + diphosphate(3-) + adenosine 5'-phosphoselenate  (intracellular)
   Genes: BCGMEX_1316 or BCGMEX_1317 or MetaCyc_GJXR_1333_MONOMER

5. Selenomethionine:tRNAMet ligase (AMP-forming), EC 6.1.1.10
   diphosphate(3-) + AMP + Sem-tRNA(Met) <=> L-selenomethionine + ATP + tRNA(Met)  (intracellular)
   Genes: BCGMEX_1036c

6. 5-methyltetrahydropteroyltri-L-glutamate:L-selenohomocysteine Se-methyltransferase, EC 2.1.1.13, 2.1.1.14
   5 H(+) + L-selenomethionine + tetrahydropteroyltri-L-glutamate(4-) <=> 5 H(+) + selenohomocysteine + 5-methyltetrahydropteroyltri-L-glutamate(4-)  (intracellular)
   Genes: BCGMEX_1166c or BCGMEX_2126c

7. Selenocystathionine L-homocysteine-lyase (deaminating), EC 4.4.1.8
   2 H(+) + NH4(+) + pyruvate + selenohomocysteine <=> 2 H(+) + L-selenocystathionine + H2O  (intracellular)
   Genes: BCGMEX_0077 or BCGMEX_2298

8. Se-methyl-L-selenocysteine methaneselenol-lyase (deaminating; pyruvate-forming), EC 4.4.1.16
   H2O + Se-methyl-L-selenocysteine zwitterion <=> NH4(+) + pyruvate + methylselenol  (intracellular)
   Genes: BCGMEX_1497

9. methaneselenol:NADP+ oxidoreductase, EC 1.8.1.9
   2 H2O + 2 NADP(+) + methylselenol <=> 2 H(+) + Methylselenic acid + 2 NADPH  (intracellular)
   Genes: BCGMEX_3970

Genes: BCGMEX_3970, BCGMEX_1036c, BCGMEX_1497, BCGMEX_1316, BCGMEX_1317, MetaCyc_GJXR_1333_MONOMER, BCGMEX_0077, BCGMEX_2298, BCGMEX_1166c, BCGMEX_2126c

Subsystem: Selenocompound metabolism